One subsystem of Mergem of CHO translated to metanetx (mergem v1.1.0) (natJimenez/eukaryo_methods), a genome-scale metabolic model of an organism or community that the file does not name: 9 reactions and 11 genes.

- 4,4-dimethyl-5-α-cholesta-8,14,24-trien-3-β-ol + NADPH + H+ → 14-demethyllanosterol + NADP+ in the cytosol. 14-demethyllanosterol Δ14 reductase, encoded by gp_EGV__NINE____TWO____FIVE____ZERO____ZERO______FOUR____SIX______ONE__ or gp_EGW__ONE____TWO____TWO____FIVE____ZERO______FOUR____SIX______ONE__.
- 5α-cholesta-7,24-dien-3β-ol ⇌ zymosterol in the cytosol. Δ8Δ24-cholestadien-3β-ol Δ7-Δ8-isomerase, encoded by gp_EGW__ZERO____SIX____ONE____ONE____FOUR______FOUR____SIX______ONE__ or gp_EGW__ZERO____FOUR____SIX____ONE____FIVE______FOUR____SIX______ONE__.
- 4α-carboxy-4β-methyl-5α-cholesta-8,24-dien-3β-ol + NAD(P)+ → 3-dehydro-4-methylzymosterol + NAD(P)H + CO2 in the cytosol. 4α-carboxy-4β-methyl-5α-cholesta-8,24-dien-3β-ol 3-dehydrogenase (decarboxylating), encoded by gp_EGW__ZERO____FIVE____ZERO____NINE____ONE______FOUR____SIX______ONE__ or gp_EGW__ZERO____THREE____EIGHT____SEVEN____THREE______FOUR____SIX______ONE__ or gp_EGV__NINE____FOUR____ONE____THREE____NINE______FOUR____SIX______ONE__.
- H+ + 3-dehydro-4-methylzymosterol + NADPH → 4α-methyl-zymosterol + NADP+ in the cytosol. 3-keto sterol reductase, encoded by gp_EGW__ZERO____SIX____ONE____SIX____SEVEN______FOUR____SIX______ONE__ or gp_EGV__NINE____NINE____FOUR____SEVEN____SIX______FOUR____SIX______ONE__ or gp_EGW__ONE____TWO____FIVE____EIGHT____EIGHT______FOUR____SIX______ONE__.
- 5α-cholesta-7,24-dien-3β-ol + NADPH + H+ → lathosterol + NADP+ in the cytosol. RXN66-321, no gene assigned.
- lathosterol + 2 a ferrocytochrome b5 + dioxygen + 2 H+ → 7-dehydrocholesterol + 2 a ferricytochrome b5 + 2 H2O in the cytosol. 1.14.21.6-RXN, no gene assigned.
- 7-dehydrocholesterol + NADPH + H+ → cholesterol + NADP+ in the cytosol. 7-dehydrocholesterol reductase, encoded by gp_EGW__ZERO____ONE____NINE____TWO____SEVEN______FOUR____SIX______ONE__.
- 4α-carboxy-5α-cholesta-8,24-dien-3β-ol + NAD(P)+ → zymosterone + NAD(P)H + CO2 in the cytosol. 4α-carboxy-5α-cholesta-8,24-dien-3β-ol:NAD(P)+ 3-dehydrogenase (decarboxylating), encoded by gp_EGW__ZERO____FIVE____ZERO____NINE____ONE______FOUR____SIX______ONE__ or gp_EGW__ZERO____THREE____EIGHT____SEVEN____THREE______FOUR____SIX______ONE__ or gp_EGV__NINE____FOUR____ONE____THREE____NINE______FOUR____SIX______ONE__.
- H+ + zymosterone + NADPH → zymosterol + NADP+ in the cytosol. zymosterol 3-dehydrogenase, encoded by gp_EGW__ZERO____SIX____ONE____SIX____SEVEN______FOUR____SIX______ONE__ or gp_EGV__NINE____NINE____FOUR____SEVEN____SIX______FOUR____SIX______ONE__ or gp_EGW__ONE____TWO____FIVE____EIGHT____EIGHT______FOUR____SIX______ONE__.

Subsystem: cholesterol biosynthesis I